output_orthofinder_from_CFT073 (PaulineGHG/aucomana): Entner-Doudoroff pathway III (semi-phosphorylative)
Organism: an organism or community that the file does not name
5 reactions and 8 genes.

1. Enolase
   2-phospho-D-glycerate <-> H2O + phosphoenolpyruvate  (cytosol)
   Genes: EC042_2978

2. Pyruvate kinase I
   H+ + phosphoenolpyruvate + ADP -> pyruvate + ATP  (cytosol)
   Genes: (EC042_1843) or (EC042_2021)

3. Probable phosphoglycerate mutase 2
   2-phospho-D-glycerate <-> 3-phospho-D-glycerate  (cytosol)
   Genes: (EC042_3922) or (EC042_4892) or (EC042_0775)

4. 2-dehydro-3-deoxygluconokinase
   2-dehydro-3-deoxy-D-gluconate + ATP -> H+ + 2-dehydro-3-deoxy-D-gluconate 6-phosphate + ADP  (cytosol)
   Genes: EC042_3821

5. KHG/KDPG aldolase
   2-dehydro-3-deoxy-D-gluconate 6-phosphate -> pyruvate + D-glyceraldehyde 3-phosphate  (cytosol)
   Genes: EC042_2017